Porphyrin and chlorophyll metabolism in Synechococcus sp. KORDI-52
Subsystem of KBase model GCF_000737595.1, a genome-scale metabolic model of Synechococcus sp. KORDI-52. It holds 44 reactions and 37 genes.
The model file names no subsystems; reactions are grouped by the subsystem or pathway that their identifiers have in BiGG, VMH, KEGG or MetaCyc, so a group may be only a fragment of its pathway.

- 4 H+ + UroporphyrinogenI ⇌ 4 CO2 + CoproporphyrinogenI in the cytosol. Uroporphyrinogen I carboxy-lyase (EC 4.1.1.37), encoded by KR52_RS10845.
- NADPH + H+ + Divinyl chlorophyllide a ⇌ NADP + Chlorophyllide in the cytosol. chlorophyllide-a:NADP+ oxidoreductase (EC 1.3.1.75), encoded by KR52_RS07660.
- H2O + ATP + H+ + Protochlorophyllide ⇌ ADP + Phosphate + Chlorophyllide in the cytosol. ATP-dependent ferredoxin:protochlorophyllide-a 7,8-oxidoreductase (EC 1.18.-.-, 1.3.7.7), encoded by KR52_RS12020 or KR52_RS12025 or KR52_RS12030.
- H+ + Chlorophyllide + Phytyl diphosphate ⇌ PPi + Chlorophyll a in the cytosol. chlorophyllide-a:phytyl-diphosphate phytyltransferase (EC 2.5.1.62), encoded by KR52_RS11730.
- NADP + Chlorophyllide ⇌ NADPH + H+ + Protochlorophyllide in the cytosol. Chlorophyllide-a:NADP+ 7,8-oxidoreductase (EC 1.3.1.33), encoded by KR52_RS12035 and KR52_RS09505.
- NADPH + H+ + Divinylprotochlorophyllide ⇌ NADP + Protochlorophyllide in the cytosol. chlorophyllide-a:NADP+ oxidoreductase (EC 1.3.1.75), encoded by KR52_RS07660.
- S-Adenosyl-L-methionine + Precorrin 2 ⇌ S-Adenosyl-homocysteine + H+ + Precorrin 3A in the cytosol. S-Adenosyl-L-methionine:precorrin-4 C20-methyltransferase (EC 2.1.1.130), encoded by KR52_RS05860.
- S-Adenosyl-L-methionine + Cobalt-precorrin 4 ⇌ S-Adenosyl-homocysteine + H+ + Cobalt-precorrin 5 in the cytosol. cobalt-precorrin-4 methyltransferase (EC 2.1.1.133), encoded by KR52_RS12635.
- S-Adenosyl-L-methionine + Precorrin 4 ⇌ S-Adenosyl-homocysteine + H+ + Precorrin 5 in the cytosol. S-adenosyl-L-methionine:precorrin-4 C11 methyltransferase (EC 2.1.1.133), encoded by KR52_RS12635.
- S-Adenosyl-L-methionine + Precorrin 3B ⇌ S-Adenosyl-homocysteine + 2 H+ + Precorrin 4 in the cytosol. S-Adenosyl-L-methionine:precorrin-3B C17-methyltransferase (EC 2.1.1.131), encoded by KR52_RS00750.
- S-Adenosyl-L-methionine + Cobalt-precorrin 3 ⇌ S-Adenosyl-homocysteine + Cobalt-precorrin 4 in the cytosol. precorrin-3B C17-methyltransferase (EC 2.1.1.131), encoded by KR52_RS00750.
- S-Adenosyl-L-methionine + Mg-protoporphyrin IX ⇌ S-Adenosyl-homocysteine + Mg-Protoporphyrin IX 13-monomethyl ester in the cytosol. S-adenosyl-L-methionine:magnesium-protoporphyrin-IX O-methyltransferase (EC 2.1.1.11), encoded by KR52_RS03780.
- NADPH + O2 + H+ + Mg-Protoporphyrin IX 13-monomethyl ester ⇌ H2O + NADP + 13(1)-Hydroxy-Mg-protoporphyrin IX 13-monomethyl ester in the cytosol. magnesium-protoporphyrin-IX 13-monomethyl ester,NADPH:oxygen oxidoreductase (hydroxylating) (EC 1.14.13.81), encoded by KR52_RS09170.
- NADPH + O2 + H+ + 13(1)-Hydroxy-Mg-protoporphyrin IX 13-monomethyl ester ⇌ 2 H2O + NADP + 13(1)-Oxo-Mg-protoporphyrin IX 13-monomethyl ester in the cytosol. magnesium-protoporphyrin-IX 13-monomethyl ester,NADPH:oxygen oxidoreductase (hydroxylating) (EC 1.14.13.81), encoded by KR52_RS09170.
- NADPH + O2 + 13(1)-Oxo-Mg-protoporphyrin IX 13-monomethyl ester ⇌ 2 H2O + NADP + Divinylprotochlorophyllide in the cytosol. magnesium-protoporphyrin-IX 13-monomethyl ester,NADPH:oxygen oxidoreductase (hydroxylating) (EC 1.14.13.81), encoded by KR52_RS09170.
- NADP + Divinyl chlorophyllide a ⇌ NADPH + H+ + Divinylprotochlorophyllide in the cytosol. chlorophyllide-a:NADP+ 7,8-oxidoreductase (EC 1.3.1.33), encoded by KR52_RS12035 and KR52_RS09505.
- ATP + H+ + Cob(I)yrinate diamide ⇌ Triphosphate + Adenosyl cobyrinate diamide in the cytosol. ATP:cob(I)yrinic acid-a,c-diamide Cobeta-adenosyltransferase (EC 2.5.1.17), encoded by KR52_RS12160 and KR52_RS01080 and KR52_RS00450.
- ATP + H+ + Cobinamide ⇌ Triphosphate + Adenosyl cobinamide in the cytosol. ATP:cobinamide Cobeta-adenosyltransferase (EC 2.5.1.17), encoded by KR52_RS12160 and KR52_RS01080 and KR52_RS00450.
- ATP + Adenosyl cobinamide ⇌ ADP + H+ + Adenosyl cobinamide phosphate in the cytosol. Adenosyl cobinamide kinase (EC 2.7.1.156), encoded by KR52_RS09065.
- GTP + Adenosyl cobinamide phosphate ⇌ PPi + H+ + Adenosylcobinamide-GDP in the cytosol. Adenosyl cobinamide phosphate guanyltransferase (EC 2.7.7.62), encoded by KR52_RS09065.
- alpha-Ribazole + Adenosylcobinamide-GDP ⇌ H+ + GMP + Calomide in the cytosol. Adenosylcobalamin 5'-phosphate synthase (EC 2.7.8.26), encoded by KR52_RS01245.
- GTP + Adenosyl cobinamide ⇌ GDP + H+ + Adenosyl cobinamide phosphate in the cytosol. rxn04413 (EC 2.7.1.156), encoded by KR52_RS09065.
- 4 H2O + 4 ATP + 4 L-Glutamine + Adenosyl cobyrinate diamide ⇌ 4 ADP + 4 Phosphate + 4 L-Glutamate + 4 H+ + Adenosylcobyric acid in the cytosol. adenosylcobyric acid synthase (glutamine-hydrolysing) (EC 6.3.5.10), encoded by KR52_RS11925.
- ATP + L-Glutamate + tRNA-Glu → PPi + AMP + H+ + L-Glutamyl-tRNA-Glu in the cytosol. L-Glutamate:tRNA(Glu) ligase (AMP-forming) (EC 6.1.1.17, 6.1.1.24), encoded by KR52_RS12550.
- NADPH + H+ + L-Glutamyl-tRNA-Glu ⇌ NADP + L-Glutamate1-semialdehyde + tRNA-Glu in the cytosol. L-glutamate-semialdehyde: NADP+ oxidoreductase(L-glutamyl-tRNA(Glu)-forming) (EC 1.2.1.70), encoded by KR52_RS09570.
- 5-Aminolevulinate ⇌ L-Glutamate1-semialdehyde in the cytosol. (S)-4-Amino-5-oxopentanoate 4,5-aminomutase (EC 5.4.3.8), encoded by KR52_RS12455.
- 2 5-Aminolevulinate → 2 H2O + H+ + Porphobilinogen in the cytosol. 5-aminolevulinate hydro-lyase (adding 5-aminolevulinate and cyclizing; porphobilinogen-forming) (EC 4.2.1.24), encoded by KR52_RS13105.
- H2O + 4 Porphobilinogen → 4 NH3 + Hydroxymethylbilane in the cytosol. porphobilinogen:(4-[2-carboxyethyl]-3-[carboxymethyl]pyrrol-2-yl)methyltransferase (hydrolysing) (EC 2.5.1.61, 4.3.1.8), encoded by KR52_RS12340.
- Hydroxymethylbilane ⇌ H2O + UroporphyrinogenIII in the cytosol. Hydroxymethylbilane hydro-lyase(cyclizing) (EC 4.2.1.75), encoded by KR52_RS04150.
- 4 H+ + UroporphyrinogenIII ⇌ 4 CO2 + CoproporphyrinogenIII in the cytosol. Uroporphyrinogen-III carboxy-lyase (EC 4.1.1.37), encoded by KR52_RS10845.
- O2 + 2 H+ + CoproporphyrinogenIII ⇌ 2 H2O + 2 CO2 + ProtoporphyrinogenIX in the cytosol. Coproporphyrinogen:oxygen oxidoreductase(decarboxylating) (EC 1.3.3.3), encoded by KR52_RS11590 or KR52_RS00385.
- 3 O2 + 2 ProtoporphyrinogenIX → 6 H2O + 2 Protoporphyrin in the cytosol. Protoporphyrinogen-IX:oxygen oxidoreductase (EC 1.3.3.4), no gene assigned.
- H2O + ATP + Mg + Protoporphyrin ⇌ ADP + Phosphate + 3 H+ + Mg-protoporphyrin IX in the cytosol. Magnesium-protoporphyrin IX chelatase (EC 6.6.1.1), encoded by KR52_RS06180 or KR52_RS06815 or KR52_RS01390.
- Protoporphyrin + Fe2+ ⇌ Heme + 2 H+ in the cytosol. protoheme ferro-lyase (protoporphyrin-forming) (EC 4.99.1.1), encoded by KR52_RS12145.
- H2O + Heme + Farnesyldiphosphate ⇌ PPi + H+ + hemeO in the cytosol. protoheme IX farnesyltransferase (EC 2.5.1.-), encoded by KR52_RS12710.
- H+ + L-Threonine phosphate → CO2 + (R)-1-Aminopropan-2-yl phosphate in the cytosol. L-threonine-O-3-phosphate carboxy-lyase (EC 4.1.1.81), encoded by KR52_RS03485.
- 2 H+ + Cobalt-precorrin 8 ⇌ Cobyrinate in the cytosol. precorrin-8X methylmutase (EC 5.4.1.2, 5.4.99.60), encoded by KR52_RS02040.
- O2 + 4 H+ + 4 Fe2+ ⇌ 2 H2O + 4 fe3 in the cytosol. Fe(II):oxygen oxidoreductase (EC 1.16.3.1), encoded by KR52_RS02875.
- Nicotinate ribonucleotide + Dimethylbenzimidazole ⇌ H+ + Niacin + alpha-Ribazole 5'-phosphate in the cytosol. Nicotinate-nucleotide:dimethylbenzimidazole phospho-D-ribosyltransferase (EC 2.4.2.21), encoded by KR52_RS12760.
- H2O + alpha-Ribazole 5'-phosphate → Phosphate + alpha-Ribazole in the cytosol. alpha-ribazole 5-phosphate phosphatase (EC 3.1.3.73), no gene assigned.
- 3 H+ + Precorrin 8 ⇌ Hydrogenobyrinate in the cytosol. Precorrin 8X 11,12-methylmutase (EC 5.4.1.2, 5.4.99.61), encoded by KR52_RS02040.
- NAD + Precorrin 2 → NADH + 2 H+ + Sirohydrochlorin in the cytosol. S-Adenosyl-L-methionine:uroporphyrin-III C-methyltransferase (EC 1.3.1.76), no gene assigned.
- Co2+ + Sirohydrochlorin ⇌ 2 H+ + Cobalt-precorrin 2 in the cytosol. sirohydrochlorin cobalt-lyase (EC 4.99.1.3), encoded by KR52_RS06975.
- Sirohydrochlorin + Fe2+ → 2 H+ + Siroheme in the cytosol. S-Adenosyl-L-methionine:uroporphyrin-III C-methyltransferase (EC 4.99.1.4), no gene assigned.

Genes: KR52_RS06180, KR52_RS06815, KR52_RS01390, KR52_RS10845, KR52_RS12020, KR52_RS12025, KR52_RS12030, KR52_RS12635, KR52_RS07660, KR52_RS05860, KR52_RS12340, KR52_RS04150, KR52_RS12160, KR52_RS01080, KR52_RS00450, KR52_RS11730, KR52_RS12550, KR52_RS13105, KR52_RS03485, KR52_RS09065, KR52_RS12455, KR52_RS11925, KR52_RS12035, KR52_RS09505, KR52_RS02040, KR52_RS09170, KR52_RS12710, KR52_RS06975, KR52_RS11590, KR52_RS00385, KR52_RS01245, KR52_RS00750, KR52_RS02875, KR52_RS12760, KR52_RS09570, KR52_RS12145, KR52_RS03780